One subsystem of KBase model GCF_000175095.2, a genome-scale metabolic model of Nitrosomonas sp. AL212: 6 reactions and 9 genes.
The model file names no subsystems; reactions are grouped by the subsystem or pathway that their identifiers have in BiGG, VMH, KEGG or MetaCyc, so a group may be only a fragment of its pathway.

reaction | equation | compartment | EC | gene rule | PMID
dTTP:alpha-D-glucose-1-phosphate thymidylyltransferase | Glucose-1-phosphate + TTP ⇌ PPi + dTDPglucose | cytosol | 2.7.7.24 | NAL212_RS05205 and NAL212_RS00690 | -
dTDPglucose 4,6-hydro-lyase | dTDPglucose → H2O + dTDP-4-oxo-6-deoxy-D-glucose | cytosol | 4.2.1.46 | NAL212_RS03095 | -
dTDP-4-dehydro-6-deoxy-D-glucose 3,5-epimerase | dTDP-4-oxo-6-deoxy-D-glucose ⇌ dTDP-4-oxo-L-rhamnose | cytosol | 5.1.3.13 | NAL212_RS00695 and NAL212_RS06585 | -
dTDP-6-deoxy-L-mannose:NADP+ 4-oxidoreductase | NADP + dTDP-rhamnose ⇌ NADPH + H+ + dTDP-4-oxo-L-rhamnose | cytosol | 1.1.1.133 | NAL212_RS03090 | -
1D-myo-Inositol 3-phosphate phosphohydrolase | H2O + Inositol 3-phosphate → Phosphate + L-Inositol | cytosol | 3.1.3.25 | NAL212_RS12110 and NAL212_RS00595 | -
ATP:D-glucose 6-phosphotransferase | ATP + D-Glucose ⇌ ADP + H+ + D-glucose-6-phosphate | cytosol | 2.7.1.1, 2.7.1.2 | NAL212_RS05850 | -

Genes: NAL212_RS00695, NAL212_RS06585, NAL212_RS03095, NAL212_RS05205, NAL212_RS00690, NAL212_RS12110, NAL212_RS00595, NAL212_RS05850, NAL212_RS03090

Subsystem: Streptomycin biosynthesis